Pathway: Biotin metabolism - Brevundimonas sp. 'scallop'
KEGG pathway bres00780
Organism: Brevundimonas sp. 'scallop' (Prokaryotes > Bacteria > Alphaproteobacteria > Brevundimonas)
Genes are placed on KEGG's reference pathway by orthology. The organism may not use every step.
Class: Metabolism > Metabolism of cofactors and vitamins

[Pimeloyl-ACP biosynthesis, BioC-BioH pathway, malonyl-ACP => pimeloyl-ACP (module M00572, partly present)]
1. Malonyl-[acyl-carrier protein] => Malonyl-[acp] methyl ester. Reaction R09543. No gene is listed for this step.
2. Malonyl-[acp] methyl ester => 3-Ketoglutaryl-[acp] methyl ester. Malonyl-[acp] methyl ester + Malonyl-[acyl-carrier protein] <=> 3-Ketoglutaryl-[acp] methyl ester + CO2 + Acyl-carrier protein (R10115, EC 2.3.1.179, 2.3.1.41). Catalysed by 3-oxoacyl-[acyl-carrier-protein] synthase I: fabB (E4341_03055); 3-oxoacyl-[acyl-carrier-protein] synthase II: fabF (E4341_07690).
3. 3-Ketoglutaryl-[acp] methyl ester => 3-Hydroxyglutaryl-[acp] methyl ester. 3-Ketoglutaryl-[acp] methyl ester + NADPH + H+ <=> 3-Hydroxyglutaryl-[acp] methyl ester + NADP+ (R10116, EC 1.1.1.100). Catalysed by 3-oxoacyl-[acyl-carrier protein] reductase: E4341_03180, E4341_05520, fabG (E4341_07680).
4. 3-Hydroxyglutaryl-[acp] methyl ester => Enoylglutaryl-[acp] methyl ester. 3-Hydroxyglutaryl-[acp] methyl ester <=> Enoylglutaryl-[acp] methyl ester + H2O (R10117, EC 4.2.1.59). Catalysed by 3-hydroxyacyl-[acyl-carrier-protein] dehydratase: fabZ (E4341_08690).
5. Enoylglutaryl-[acp] methyl ester => Glutaryl-[acp] methyl ester. Enoylglutaryl-[acp] methyl ester + NADPH + H+ <=> Glutaryl-[acp] methyl ester + NADP+ (R10118, EC 1.3.1.10). Catalysed by enoyl-[acyl-carrier protein] reductase I: E4341_00455.
6. Glutaryl-[acp] methyl ester => 3-Ketopimeloyl-[acp] methyl ester. Glutaryl-[acp] methyl ester + Malonyl-[acyl-carrier protein] <=> 3-Ketopimeloyl-[acp] methyl ester + CO2 + Acyl-carrier protein (R10119, EC 2.3.1.179, 2.3.1.41). Catalysed by 3-oxoacyl-[acyl-carrier-protein] synthase I: fabB; 3-oxoacyl-[acyl-carrier-protein] synthase II: fabF.
7. 3-Ketopimeloyl-[acp] methyl ester => 3-Hydroxypimeloyl-[acp] methyl ester. 3-Ketopimeloyl-[acp] methyl ester + NADPH + H+ <=> 3-Hydroxypimeloyl-[acp] methyl ester + NADP+ (R10120, EC 1.1.1.100). Catalysed by 3-oxoacyl-[acyl-carrier protein] reductase: E4341_03180, E4341_05520, fabG.
8. 3-Hydroxypimeloyl-[acp] methyl ester => Enoylpimeloyl-[acp] methyl ester. 3-Hydroxypimeloyl-[acp] methyl ester <=> Enoylpimeloyl-[acp] methyl ester + H2O (R10121, EC 4.2.1.59). Catalysed by 3-hydroxyacyl-[acyl-carrier-protein] dehydratase: fabZ.
9. Enoylpimeloyl-[acp] methyl ester => Pimeloyl-[acyl-carrier protein] methyl ester. Enoylpimeloyl-[acp] methyl ester + NADPH + H+ <=> Pimeloyl-[acyl-carrier protein] methyl ester + NADP+ (R10122, EC 1.3.1.10). Catalysed by enoyl-[acyl-carrier protein] reductase I: E4341_00455.
10. Pimeloyl-[acyl-carrier protein] methyl ester => Pimeloyl-[acyl-carrier protein]. Reaction R09725. No gene is listed for this step.

[Further reactions]
  Biotin => Biotinyl-5'-AMP. ATP + Biotin <=> Diphosphate + Biotinyl-5'-AMP (R01074, EC 6.3.4.15). Catalysed by BirA family transcriptional regulator, biotin operon repressor / biotin---[acetyl-CoA-carboxylase] ligase: E4341_08575.
  Biotinyl-5'-AMP => Holo-[carboxylase]. Biotinyl-5'-AMP + Apo-[carboxylase] <=> AMP + Holo-[carboxylase] (R05145, EC 6.3.4.15). Catalysed by BirA family transcriptional regulator, biotin operon repressor / biotin---[acetyl-CoA-carboxylase] ligase: E4341_08575.
